Pyrimidine synthesis in Escherichia coli KTE168
Subsystem of AGORA2 Escherichia coli KTE168, a genome-scale metabolic model of Escherichia coli KTE168, version 2.01. It holds 23 reactions and 21 genes.

1. Carbamoyl-Phosphate Synthase (Glutamine-Hydrolysing), EC 6.3.5.5
   2 ATP + L-glutamine + Water + Bicarbonate → 2 ADP + Carbamoyl phosphate + L-glutamate + 2 proton + hydrogenphosphate  (cytosol)
   Genes: 1169399.3.74_4.peg or 1169399.3.75_1.peg

2. aspartate carbamoyltransferase, EC 2.1.3.2
   L-aspartate + Carbamoyl phosphate → N-Carbamoyl-L-aspartate + proton + hydrogenphosphate  (cytosol)
   Genes: 1169399.3.4610_5.peg

3. Dihydroorotase, EC 3.5.2.3
   (S)-dihydroorotate + Water ⇌ N-Carbamoyl-L-aspartate + proton  (cytosol)
   Genes: 1169399.3.1240_6.peg

4. CTP Synthase (Glutamine), EC 6.3.4.2
   ATP + L-glutamine + Water + UTP → ADP + CTP + L-glutamate + 2 proton + hydrogenphosphate  (cytosol)
   Genes: 1169399.3.2953_19.peg

5. dihydoorotic acid dehydrogenase (quinone8), EC 1.3.5.2
   (S)-dihydroorotate + Ubiquinone-8 → Orotate + Ubiquinol-8  (cytosol)
   Genes: 1169399.3.1115_7.peg

6. Orotidine-5-phosphate pyrophosphate phosphoribosyltransferase, EC 2.4.2.10
   Orotate + 5-Phospho-alpha-D-ribose 1-diphosphate → Orotidine 5-phosphate + Diphosphate  (cytosol)
   Genes: 1169399.3.3942_13.peg

7. Orotidine-5-Phosphate Decarboxylase, EC 4.1.1.23
   proton + Orotidine 5-phosphate → Carbon dioxide + UMP  (cytosol)
   Genes: 1169399.3.1463_14.peg

8. dihydroorotic acid (menaquinone-8), EC 1.3.5.2
   (S)-dihydroorotate + Menaquinone 8 → Menaquinol 8 + Orotate  (cytosol)
   Genes: 1169399.3.1115_7.peg

9. Uridine Kinase (ATP:Uridine), EC 2.7.1.213, 2.7.1.48
   ATP + Uridine → ADP + proton + UMP  (cytosol)
   Genes: WKO_RS13005 or WP_001295424.1 or (WKO_RS09490 or WP_001350149.1)

10. cytidine kinase (dCTP:Cytidine), EC 2.7.1.48
   Cytidine + dCTP → CMP + dCDP + proton  (cytosol)
   Genes: WKO_RS13005 or (WKO_RS09490 or WP_001350149.1)

11. cytidine kinase (dUTP:Cytidine), EC 2.7.1.48
   Cytidine + dUTP → CMP + dUDP + proton  (cytosol)
   Genes: WKO_RS13005 or (WKO_RS09490 or WP_001350149.1)

12. cytidine kinase (dATP:Cytidine), EC 2.7.1.48
   Cytidine + dATP → CMP + dADP + proton  (cytosol)
   Genes: WKO_RS13005 or (WKO_RS09490 or WP_001350149.1)

13. cytidine kinase (dGTP:Cytidine), EC 2.7.1.48
   Cytidine + dGTP → CMP + dGDP + proton  (cytosol)
   Genes: WKO_RS13005 or (WKO_RS09490 or WP_001350149.1)

14. cytidine kinase (dTTP:Cytidine), EC 2.7.1.48
   Cytidine + dTTP → CMP + dTDP + proton  (cytosol)
   Genes: WKO_RS13005 or (WKO_RS09490 or WP_001350149.1)

15. uridine kinase (GTP:Uridine), EC 2.7.1.48
   GTP + Uridine → GDP + proton + UMP  (cytosol)
   Genes: WKO_RS13005 or WP_001295424.1 or (WP_001350149.1 or WKO_RS09490)

16. uridine kinase (ITP:Uridine), EC 2.7.1.48
   ITP(3-) + Uridine → proton + IDP(3-) + UMP  (cytosol)
   Genes: WKO_RS13005 or WP_001295424.1 or (WP_001350149.1 or WKO_RS09490)

17. uridine kinase (UTP:Uridine), EC 2.7.1.48
   Uridine + UTP → proton + UDP + UMP  (cytosol)
   Genes: WKO_RS13005 or (WKO_RS09490 or WP_001350149.1)

18. uridine kinase (dCTP:Uridine), EC 2.7.1.48
   dCTP + Uridine → dCDP + proton + UMP  (cytosol)
   Genes: WKO_RS13005 or (WKO_RS09490 or WP_001350149.1)

19. uridine kinase (dUTP:Uridine), EC 2.7.1.48
   dUTP + Uridine → dUDP + proton + UMP  (cytosol)
   Genes: WKO_RS13005 or (WP_001350149.1 or WKO_RS09490)

20. uridine kinase (dATP:Uridine), EC 2.7.1.48
   dATP + Uridine → dADP + proton + UMP  (cytosol)
   Genes: WKO_RS13005 or (WP_001350149.1 or WKO_RS09490)

21. uridine kinase (dGTP:Uridine), EC 2.7.1.48
   dGTP + Uridine → dGDP + proton + UMP  (cytosol)
   Genes: WKO_RS13005 or (WKO_RS09490 or WP_001350149.1)

22. uridine kinase (dTTP:Uridine), EC 2.7.1.48
   dTTP + Uridine → dTDP + proton + UMP  (cytosol)
   Genes: WKO_RS13005 or (WKO_RS09490 or WP_001350149.1)

23. yUMP synthetase, EC 4.2.1.70
   alpha-D-Ribose 5-phosphate + uracil ⇌ Water + Pseudouridine 5-phosphate  (cytosol)
   Genes: (WKO_RS07420 and WKO_RS11765) or (WKO_RS17635 and WKO_RS23215 and WKO_RS12460 and WKO_RS16765 and (WP_000079112.1 or WKO_RS10345) and WKO_RS17390)

Genes: 1169399.3.4610_5.peg, 1169399.3.74_4.peg, 1169399.3.75_1.peg, 1169399.3.2953_19.peg, 1169399.3.1115_7.peg, 1169399.3.1240_6.peg, 1169399.3.1463_14.peg, 1169399.3.3942_13.peg, WKO_RS13005, WP_001295424.1, WKO_RS09490, WP_001350149.1, WKO_RS07420, WKO_RS11765, WKO_RS17635, WKO_RS23215, WKO_RS12460, WKO_RS16765, WP_000079112.1, WKO_RS10345, WKO_RS17390